SRR9274945.asm1 (Gibbons-Lab/2021_microbiome_course_data): Fatty acid activation
Organism: an organism or community that the file does not name
7 reactions and 5 genes.
The model file names no subsystems; reactions are grouped by the subsystem or pathway that their identifiers have in BiGG, VMH, KEGG or MetaCyc, so a group may be only a fragment of its pathway.

reaction | equation | compartment | EC | gene rule | PMID
FACOAL160: Fatty acid  CoA ligase  hexadecanoate | ATP + Coenzyme A + Hexadecanoate (n-C16:0) => AMP + Palmitoyl-CoA (n-C16:0CoA) + Diphosphate | cytosol | 6.2.1.3 | k141_13_101 or k141_13_106 or k141_13_158 or k141_5_21 | -
FACOAL161: Fatty acid  CoA ligase  hexadecenoate | ATP + Coenzyme A + Hexadecenoate (n-C16:1) => AMP + Hexadecenoyl-CoA (n-C16:1CoA) + Diphosphate | cytosol | - | k141_13_101 or k141_13_106 or k141_13_158 or k141_5_21 | -
FACOAL180: Fatty acid  CoA ligase  octadecanoate | ATP + Coenzyme A + Octadecanoate (n-C18:0) => AMP + Diphosphate + Stearoyl-CoA (n-C18:0CoA) | cytosol | 6.2.1.3 | k141_13_101 or k141_13_106 or k141_13_158 or k141_5_21 | -
FACOAL181: Fatty acid  CoA ligase  octadecenoate | ATP + Coenzyme A + Octadecenoate (n-C18:1) => AMP + Octadecenoyl-CoA (n-C18:1CoA) + Diphosphate | cytosol | - | k141_13_101 or k141_13_106 or k141_13_158 or k141_16_266 or k141_5_21 | -
FACOAL1812: Fatty-acid--CoA ligase | ATP + Coenzyme A + Vaccenic acid => AMP + Diphosphate + Vaccenyl coenzyme A | cytosol | - | k141_13_106 or k141_5_21 | -
FACOAL1821: Linoleic acid:CoA ligase (AMP-forming) | ATP + Coenzyme A + Linoleic acid (all cis C18:2) n-6 => AMP + Linoleic coenzyme A + Diphosphate | cytosol | 6.2.1.3 | k141_13_101 or k141_13_106 or k141_13_158 or k141_5_21 | -
FACOAL80: Fatty-acid--CoA ligase (octanoate) | ATP + Coenzyme A + Octanoate (n-C8:0) => AMP + Octanoyl-CoA (n-C8:0CoA) + Diphosphate | cytosol | 6.2.1.3 | k141_13_101 or k141_13_106 or k141_13_158 or k141_5_21 | -

Genes: k141_13_101, k141_13_106, k141_13_158, k141_5_21, k141_16_266